Pathway: Acarbose and validamycin biosynthesis - Geobacter sp. 60473
KEGG pathway gec00525
Organism: Geobacter sp. 60473 (Prokaryotes > Bacteria > Thermodesulfobacteriota > Geobacter)
Projected from a reference pathway through KEGG orthologs, so not all of it need apply to this organism.
Only part of this genome's gene assignments is listed here.
Class: Metabolism > Biosynthesis of other secondary metabolites

Reactions
- D-Glucose 1-phosphate => dTDP-glucose. dTTP + D-Glucose 1-phosphate <=> Diphosphate + dTDP-glucose (R02328, EC 2.7.7.24). Catalysed by glucose-1-phosphate thymidylyltransferase: rfbA (GEO60473_15280).
- dTDP-glucose => dTDP-4-oxo-6-deoxy-D-glucose. dTDP-glucose <=> dTDP-4-oxo-6-deoxy-D-glucose + H2O (R06513, EC 4.2.1.46). Catalysed by dTDP-glucose 4,6-dehydratase: rfbB (GEO60473_06000).
